Starch and sucrose metabolism in an organism or community that the file does not name
Subsystem of iCHO3K_cho_prod_generic_unblocked (LewisLabUCSD/iCHO3K), a genome-scale metabolic model of an organism or community that the file does not name. It holds 34 reactions and 19 genes.
The model file names no subsystems; reactions are grouped by the subsystem or pathway that their identifiers have in BiGG, VMH, KEGG or MetaCyc, so a group may be only a fragment of its pathway.

1. alpha-amylase, extracellular (strch1 -> strch2)
   8 h2o + starch, structure 1 (1,6-{7[1,4-glc], 4[1,4-glc]}) → 8 d-glucose + starch, structure 2 (1,6-{2[1,4-glc], [1,4-glc]})  (extracellular space)
   Genes: 100766318 or 100767001

2. RE0958
   maltodecaose + h2o ⇌ maltononaose + d-glucose  (extracellular space)
   Genes: 100766318 or 100767001

3. Alpha-Amylase
   maltononaose + 2 h2o → maltoheptaose + 2 d-glucose  (extracellular space)
   Genes: 100766318 or 100767001

4. Alpha-Amylase, EC 3.2.1.20
   maltoheptaose + h2o → maltohexaose + d-glucose  (extracellular space)
   Genes: 100766318 or 100767001

5. Alpha-Amylase, EC 3.2.1.20
   maltohexaose + h2o → maltopentaose + d-glucose  (extracellular space)
   Genes: 100766318 or 100767001

6. Alpha-Amylase, EC 3.2.1.20, 3.2.1.74
   maltopentaose + h2o → maltotetraose + d-glucose  (extracellular space)
   Genes: 100766318 or 100767001

7. Alpha-Amylase
   maltotetraose + h2o → d-glucose + maltotriose c18h32o16  (extracellular space)
   Genes: 100766318 or 100767001

8. Maltodextrin glucosidase (maltotriose), extracellular, EC 3.2.1.20
   h2o + maltotriose c18h32o16 → d-glucose + maltose c12h22o11  (extracellular space)
   Genes: 100769016

9. alpha-glucosidase, extracellular, EC 3.2.1.20
   h2o + maltose c12h22o11 → 2 d-glucose  (extracellular space)
   Genes: 100769016

10. oligo-1,6-glucosidase (strch2 ->strch3), extracellular
   h2o + starch, structure 2 (1,6-{2[1,4-glc], [1,4-glc]}) → d-glucose + maltose c12h22o11  (extracellular space)
   Genes: 100773620

11. alpha-amylase, extracellular (glygn2 -> glygn4)
   glycogen, structure 2 (glycogenin-1,6-{7[1,4-glc], 4[1,4-glc]}) + 8 h2o → 8 d-glucose + glycogen, structure 4 (glycogenin-1,6-{2[1,4-glc], [1,4-glc]})  (extracellular space)
   Genes: 100766318 or 100767001

12. oligo-1,6-glucosidase (glygn4 -> glygn5), extracellular
   glycogen, structure 4 (glycogenin-1,6-{2[1,4-glc], [1,4-glc]}) + h2o → d-glucose + glycogen, structure 5 (glycogenin-2[1,4-glc])  (extracellular space)
   Genes: 100773620

13. glucoamylase, extracellular (glygn5 -> malt)
   glycogen, structure 5 (glycogenin-2[1,4-glc]) + h2o → tyr-194 of apo-glycogenin protein (primer for glycogen synthesis) + maltose c12h22o11  (extracellular space)
   Genes: 100769016

14. Maltodextrin glucosidase (maltotriose), lysosome, EC 3.2.1.20
   h2o + maltotriose c18h32o16 → d-glucose + maltose c12h22o11  (lysosome)
   Genes: 100755105

15. alpha-glucosidase, lysosomal, EC 3.2.1.20
   h2o + maltose c12h22o11 → 2 d-glucose  (lysosome)
   Genes: 100755105

16. UDPglucose pyrophosphohydrolase Pyrimidine metabolism / Starch and sucrose metabolism EC:3.6.1.45, EC 3.6.1.8, 3.6.1.9
   h2o + udpglucose → 2 proton + ump c9h11n2o9p + d-glucose 1-phosphate  (extracellular space)
   Genes: 100750518 or 100751104

17. RE0958
   maltodecaose + h2o ⇌ maltononaose + d-fructose  (cytosol)

18. Alpha-Amylase
   maltononaose + 2 h2o → maltoheptaose + 2 d-fructose  (cytosol)
   Genes: 100766318 or 100767001

19. Alpha-Amylase
   maltoheptaose + h2o → maltohexaose + d-fructose  (cytosol)
   Genes: 100766318 or 100767001

20. Alpha-Amylase
   maltohexaose + h2o → maltopentaose + d-fructose  (cytosol)
   Genes: 100766318 or 100767001

21. Alpha-Amylase
   maltopentaose + h2o → maltotetraose + d-fructose  (cytosol)
   Genes: 100766318 or 100767001

22. Alpha-Amylase
   maltotetraose + h2o → d-fructose + maltotriose c18h32o16  (cytosol)
   Genes: 100766318 or 100767001

23. Alpha-Amylase
   h2o + maltotriose c18h32o16 → d-fructose + maltose c12h22o11  (cytosol)
   Genes: 100766318 or 100767001

24. Alpha-Amylase
   h2o + maltose c12h22o11 → 2 d-fructose  (cytosol)
   Genes: 100766318 or 100767001

25. alpha-glucosidase, EC 3.2.1.20
   h2o + maltose c12h22o11 → 2 d-glucose  (cytosol)
   Genes: 100770033

26. alpha,alpha-trehalase, EC 3.2.1.28
   h2o + trehalose → 2 d-glucose  (extracellular space)
   Genes: 100759542

27. UDPglucose pyrophosphohydrolase, EC 3.6.1.45, 3.6.1.8, 3.6.1.9
   h2o + udpglucose → d-glucose 1-phosphate + 2 proton + ump c9h11n2o9p  (cytosol)
   Genes: 100750518 or 100751104 or 100755955 or 100770798

28. glycogenin self-glucosylation
   tyr-194 of apo-glycogenin protein (primer for glycogen synthesis) + 8 udpglucose → primed glycogenin (glycogenin-8[1,4-glc]) + 8 proton + 8 udp c9h11n2o12p2  (cytosol)
   Genes: (100751671 and 100770628) or (100751671 and 100769788)

29. glycogen synthase (ggn -> glygn1)
   primed glycogenin (glycogenin-8[1,4-glc]) + 3 udpglucose → glycogen, structure 1 (glycogenin-11[1,4-glc]) + 3 proton + 3 udp c9h11n2o12p2  (cytosol)
   Genes: (100751671 and 100770628) or (100751671 and 100769788)

30. 1,4-alpha-glucan branching enzyme (glygn1 -> glygn2)
   glycogen, structure 1 (glycogenin-11[1,4-glc]) → glycogen, structure 2 (glycogenin-1,6-{7[1,4-glc], 4[1,4-glc]})  (cytosol)
   Genes: 100772279

31. glycogen phosphorylase (glygn2 -> dxtrn)
   glycogen, structure 2 (glycogenin-1,6-{7[1,4-glc], 4[1,4-glc]}) + 3 phosphate → phosphorylase-limit dextrin (glycogenin-1,6{4[1,4-glc], 4[1,4-glc]}) + 3 d-glucose 1-phosphate  (cytosol)
   Genes: 100753288 or 100769186 or 100757350

32. glycogen debranching enzyme
   phosphorylase-limit dextrin (glycogenin-1,6{4[1,4-glc], 4[1,4-glc]}) + h2o → d-glucose + glycogen, structure 3 (glycogenin-7[1,4-glc])  (cytosol)
   Genes: 100772306

33. Glycogen Phosphorylase (Amyls -> Glc-D)
   glycogen, structure 3 (glycogenin-7[1,4-glc]) + 7 h2o → tyr-194 of apo-glycogenin protein (primer for glycogen synthesis) + 7 d-glucose  (cytosol)
   Genes: 100769186 or 100753288 or 100757350

34. glycogen phosphorylase (amyls -> glc-D)
   glycogen, structure 3 (glycogenin-7[1,4-glc]) + 7 phosphate → tyr-194 of apo-glycogenin protein (primer for glycogen synthesis) + 7 d-glucose 1-phosphate  (cytosol)
   Genes: 100753288 or 100769186 or 100757350

Genes: 100766318, 100767001, 100769016, 100751671, 100770628, 100769788, 100772279, 100772306, 100753288, 100769186, 100757350, 100770033, 100755105, 100773620, 100750518, 100751104, 100759542, 100755955, 100770798